Pentose phosphate pathway in Streptococcus equi subsp zooepidemicus BHS5
Subsystem of AGORA2 Streptococcus equi subsp zooepidemicus BHS5, a genome-scale metabolic model of Streptococcus equi subsp zooepidemicus BHS5, version 2.01. It holds 13 reactions and 15 genes.

1. Deoxyribokinase (DRBK), EC 2.7.1.15
   ATP + 2-deoxy-D-ribose -> 2-deoxy-D-ribose 5-phosphate(2-) + ADP + H+  (cytosol)
   Genes: SZBHS5_RS02680

2. 2-Deoxy-D-ribose-5-phosphate acetaldehyde-lyase (DRPAr), EC 4.1.2.4
   2-deoxy-D-ribose 5-phosphate(2-) <-> Acetaldehyde + Glyceraldehyde 3-phosphate  (cytosol)
   Genes: SZBHS5_RS05230

3. 2-dehydro-3-deoxy-D-gluconate-6-phosphate (EDA_R), EC 4.1.2.14
   2-Dehydro-3-deoxy-D-gluconate 6-phosphate <-> Glyceraldehyde 3-phosphate + Pyruvate  (cytosol)
   Genes: 681573.3.1080_1.peg or 681573.3.1441_1.peg

4. Transaldolase (TALA), EC 2.2.1.2
   Glyceraldehyde 3-phosphate + Sedoheptulose 7-phosphate <-> D-Erythrose 4-phosphate + D-Fructose 6-phosphate  (cytosol)
   Genes: 681573.3.1793_41.peg or 681573.3.2030_41.peg

5. Sedoheptulose 1,7-bisphosphate D-glyceraldehyde-3-phosphate-lyase (FBA3), EC 4.1.2.13
   Sedoheptulose 1,7-bisphosphate <-> Dihydroxyacetone phosphate + D-Erythrose 4-phosphate  (cytosol)
   Genes: SZBHS5_RS08895

6. Transketolase (TKT2), EC 2.2.1.1
   D-Erythrose 4-phosphate + D-xylulose 5-phosphate(2-) <-> D-Fructose 6-phosphate + Glyceraldehyde 3-phosphate  (cytosol)
   Genes: 681573.3.148_44.peg or 681573.3.149_43.peg or 681573.3.1792_42.peg

7. Transketolase (TKT1), EC 2.2.1.1
   alpha-D-Ribose 5-phosphate + D-xylulose 5-phosphate(2-) <-> Glyceraldehyde 3-phosphate + Sedoheptulose 7-phosphate  (cytosol)
   Genes: 681573.3.148_44.peg or 681573.3.149_43.peg or 681573.3.1792_42.peg

8. ATPSedoheptulose 7-phosphate 1-phosphotransferase (PFK_3), EC 2.7.1.11
   ATP + Sedoheptulose 7-phosphate -> ADP + H+ + Sedoheptulose 1,7-bisphosphate  (cytosol)
   Genes: SZBHS5_RS04945

9. 2-Deoxy-D-Ribose 1-Phosphate 1, 5-Phosphomutase Ec:5.4.2.7 (r0570)
   2-Deoxy-D-ribose 1-phosphate <-> 2-deoxy-D-ribose 5-phosphate(2-)  (cytosol)
   Genes: SZBHS5_RS06290

10. Phosphopentomutase (PPM), EC 5.4.2.-, 5.4.2.2, 5.4.2.7
   alpha-D-Ribose 1-phosphate <-> alpha-D-Ribose 5-phosphate  (cytosol)
   Genes: SZBHS5_RS06290

11. Phosphoribosylpyrophosphate Synthetase (PRPPS), EC 2.7.6.1
   ATP + alpha-D-Ribose 5-phosphate <-> AMP + H+ + 5-Phospho-alpha-D-ribose 1-diphosphate  (cytosol)
   Genes: SZBHS5_RS05725 or SZBHS5_RS00320

12. Ribokinase (RBK), EC 2.7.1.15
   ATP + D-ribose -> ADP + H+ + alpha-D-Ribose 5-phosphate  (cytosol)
   Genes: SZBHS5_RS02680

13. Ribulose 5-Phosphate 3-Epimerase (RPE), EC 5.1.3.1
   D-ribulose 5-phosphate(2-) <-> D-xylulose 5-phosphate(2-)  (cytosol)
   Genes: SZBHS5_RS01730